iECED1_1282 (pascalaldo/bigg_models_data): Murein Biosynthesis
Organism: an organism or community that the file does not name
15 reactions and 10 genes.

1. murein polymerizing transglycosylase
   2 Undecaprenyl-diphospho-N-acetylmuramoyl-(N-acetylglucosamine)-L-ala-D-glu-meso-2,6-diaminopimeloyl-D-ala-D-ala [cytosol] -> 2 H+ [cytosol] + two linked disacharide pentapeptide murein units (uncrosslinked, middle of chain) [periplasm] + 2 Undecaprenyl diphosphate [cytosol]
   Genes: (ECED1_4055 and ECED1_1213) or (ECED1_0154 and ECED1_1213) or (ECED1_1213 and ECED1_2950)

2. murein crosslinking transpeptidase 1A:(A2pm->D-ala) (periplasm)
   two linked disacharide pentapeptide murein units (uncrosslinked, middle of chain) -> D-Alanine + two disacharide linked murein units, pentapeptide crosslinked tetrapeptide (A2pm->D-ala) (middle of chain)  (periplasm)
   Genes: ECED1_0085 or ECED1_0632 or ECED1_0154 or ECED1_4055

3. murein D,D-carboxypeptidase (murein5px4p) (periplasm), EC 3.4.16.4
   two disacharide linked murein units, pentapeptide crosslinked tetrapeptide (A2pm->D-ala) (middle of chain) + H2O -> two disacharide linked murein units, tetrapeptide corsslinked tetrapeptide (A2pm->D-ala) (middle of chain) + D-Alanine  (periplasm)
   Genes: ECED1_0628 or ECED1_3840 or ECED1_0803 or ECED1_2361

4. murein L,D-carboxypeptidase (murein5px4p) (periplasm), EC 3.4.17.13
   two disacharide linked murein units, pentapeptide crosslinked tetrapeptide (A2pm->D-ala) (middle of chain) + H2O -> two disacharide linked murein units, tripeptide crosslinked tetrapeptide (A2pm->D-ala) (middle of chain) + D-Alanyl-D-alanine  (periplasm)

5. murein crosslinking transpeptidase 1B:(A2pm->A2pm) (periplasm)
   two linked disacharide pentapeptide murein units (uncrosslinked, middle of chain) -> two disacharide linked murein units, pentapeptide corsslinked tripeptide (A2pm->A2pm) (middle of chain) + D-Alanyl-D-alanine  (periplasm)
   Genes: ECED1_0154 or ECED1_4055

6. murein L,D-carboxypeptidase (murein5px3p) (periplasm), EC 3.4.17.13
   two disacharide linked murein units, pentapeptide corsslinked tripeptide (A2pm->A2pm) (middle of chain) + H2O -> D-Alanyl-D-alanine + two disacharide linked murein units, tripeptide crosslinked tripeptide (A2pm->A2pm) (middle of chain)  (periplasm)

7. murein D,D-carboxypeptidase (murein5p5p) (periplasm), EC 3.4.16.4
   two linked disacharide pentapeptide murein units (uncrosslinked, middle of chain) + H2O -> D-Alanine + two linked disacharide pentapeptide and tetrapeptide murein units (uncrosslinked, middle of chain)  (periplasm)
   Genes: ECED1_0628 or ECED1_3840 or ECED1_0803 or ECED1_2361

8. murein D,D-carboxypeptidase (murein5p4p) (periplasm), EC 3.4.16.4
   H2O + two linked disacharide pentapeptide and tetrapeptide murein units (uncrosslinked, middle of chain) -> D-Alanine + two linked disacharide tetrapeptide murein units (uncrosslinked, middle of chain)  (periplasm)
   Genes: ECED1_0628 or ECED1_3840 or ECED1_0803 or ECED1_2361

9. murein L,D-carboxypeptidase (murein4p4p) (periplasm), EC 3.4.17.13
   H2O + two linked disacharide tetrapeptide murein units (uncrosslinked, middle of chain) -> two linked disacharide tetrapeptide and tripeptide murein units (uncrosslinked, middle of chain) + D-Alanine  (periplasm)

10. murein L,D-carboxypeptidase (murein4p3p) (periplasm), EC 3.4.17.13
   H2O + two linked disacharide tetrapeptide and tripeptide murein units (uncrosslinked, middle of chain) -> two linked disacharide tripeptide murein units (uncrosslinked, middle of chain) + D-Alanine  (periplasm)

11. murein L,D-carboxypeptidase (murein5p5p) (periplasm), EC 3.4.17.13
   H2O + two linked disacharide pentapeptide murein units (uncrosslinked, middle of chain) -> D-Alanyl-D-alanine + two linked disacharide pentapeptide and tripeptide murein units (uncrosslinked, middle of chain)  (periplasm)

12. murein D,D-carboxypeptidase (murein5p3p) (periplasm), EC 3.4.16.4
   H2O + two linked disacharide pentapeptide and tripeptide murein units (uncrosslinked, middle of chain) -> D-Alanine + two linked disacharide tetrapeptide and tripeptide murein units (uncrosslinked, middle of chain)  (periplasm)
   Genes: ECED1_0628 or ECED1_3840 or ECED1_0803 or ECED1_2361

13. murein polymerizing transglycosylase 2 (three linked units)
   Undecaprenyl-diphospho-N-acetylmuramoyl-(N-acetylglucosamine)-L-ala-D-glu-meso-2,6-diaminopimeloyl-D-ala-D-ala [cytosol] + two linked disacharide pentapeptide murein units (uncrosslinked, middle of chain) [periplasm] -> H+ [cytosol] + three linked disacharide pentapeptide murein units (uncrosslinked, middle of chain) [periplasm] + Undecaprenyl diphosphate [cytosol]
   Genes: (ECED1_4055 and ECED1_1213) or (ECED1_0154 and ECED1_1213) or (ECED1_1213 and ECED1_2950)

14. murein crosslinking transpeptidase 1A:(A2pm->D-ala) (periplasm)
   three linked disacharide pentapeptide murein units (uncrosslinked, middle of chain) -> three disacharide linked murein units (pentapeptide crosslinked tetrapeptide (A2pm->D-ala) tetrapeptide corsslinked tetrapeptide (A2pm->D-ala)) (middle of chain) + 2 D-Alanine  (periplasm)
   Genes: ECED1_0085 or ECED1_0632 or ECED1_4055 or ECED1_0154

15. murein D,D-carboxypeptidase (murein5px4px4p) (periplasm), EC 3.4.16.4
   H2O + three disacharide linked murein units (pentapeptide crosslinked tetrapeptide (A2pm->D-ala) tetrapeptide corsslinked tetrapeptide (A2pm->D-ala)) (middle of chain) -> three disacharide linked murein units (tetrapeptide crosslinked tetrapeptide (A2pm->D-ala) & tetrapeptide corsslinked tetrapeptide (A2pm->D-ala)) (middle of chain) + D-Alanine  (periplasm)
   Genes: ECED1_0628 or ECED1_3840 or ECED1_0803 or ECED1_2361

Genes: ECED1_0085, ECED1_0632, ECED1_0154, ECED1_4055, ECED1_0628, ECED1_3840, ECED1_0803, ECED1_2361, ECED1_1213, ECED1_2950